# Metabolic pathways - Bacillus tropicus (part 5 of 8)
KEGG pathway btro01100
Organism: Bacillus tropicus (Prokaryotes > Bacteria > Bacilli > Bacillus)
Genes are placed on KEGG's reference pathway by orthology. The organism may not use every step.
Only part of this genome's gene assignments is listed here.

Isoleucine biosynthesis, pyruvate => 2-oxobutanoate (module M00535, partly present):
(4) D-erythro-3-Methylmalate <=> 2-Oxobutanoate. 2-Oxobutanoate + CO2 + NADH + H+ <=> D-erythro-3-Methylmalate + NAD+ (R00994, EC 1.1.1.85). Catalysed by 3-isopropylmalate dehydrogenase: leuB.

Serine biosynthesis, glycerate-3P => serine (module M00020, partly present):
(1) 3-Phospho-D-glycerate <=> 3-Phosphonooxypyruvate. 3-Phospho-D-glycerate + NAD+ <=> 3-Phosphonooxypyruvate + NADH + H+ (R01513, EC 1.1.1.95). Catalysed by D-3-phosphoglycerate dehydrogenase / 2-oxoglutarate reductase: FJR70_02965.
(2) 3-Phosphonooxypyruvate <=> O-Phospho-L-serine. O-Phospho-L-serine + 2-Oxoglutarate <=> 3-Phosphonooxypyruvate + L-Glutamate (R04173, EC 2.6.1.52). Catalysed by phosphoserine aminotransferase: serC (FJR70_02960).
(3) O-Phospho-L-serine <=> L-Serine. Reaction R00582.

Acylglycerol degradation (module M00098, partly present):
(1) Triacylglycerol <=> 1,2-Diacyl-sn-glycerol. Triacylglycerol + H2O <=> 1,2-Diacyl-sn-glycerol + Fatty acid (R02250, EC 3.1.1.3). Catalysed by triacylglycerol lipase: FJR70_06215, FJR70_18285.
(2) 1,2-Diacyl-sn-glycerol <=> 1-Acylglycerol. 1,2-Diacyl-sn-glycerol + H2O <=> 1-Acylglycerol + Fatty acid (R02687, EC 3.1.1.3). Catalysed by triacylglycerol lipase: FJR70_06215, FJR70_18285.
(3) 1-Acylglycerol <=> Glycerol. Reaction R01351.

Galactose degradation, Leloir pathway, galactose => alpha-D-glucose-1P (module M00632, partly present):
(1) D-Galactose <=> alpha-D-Galactose. Reaction R10619.
(2) alpha-D-Galactose <=> alpha-D-Galactose 1-phosphate. Reaction R01092.
(3) alpha-D-Galactose 1-phosphate + UDP-glucose <=> UDP-alpha-D-galactose + D-Glucose 1-phosphate. UDP-glucose + alpha-D-Galactose 1-phosphate <=> D-Glucose 1-phosphate + UDP-alpha-D-galactose (R00955, EC 2.7.7.12). Catalysed by UDPglucose--hexose-1-phosphate uridylyltransferase: galT (FJR70_09585).
(4) UDP-alpha-D-galactose <=> UDP-glucose. UDP-glucose <=> UDP-alpha-D-galactose (R00291, EC 5.1.3.2). Catalysed by UDP-glucose 4-epimerase: galE (FJR70_20455), galE (FJR70_21415), FJR70_24565.

Glycogen degradation, glycogen => glucose-6P (module M00855, partly present):
(1) Starch <=> D-Glucose 1-phosphate. Starch + Orthophosphate <=> Amylose + D-Glucose 1-phosphate (R02111, EC 2.4.1.1). Catalysed by glycogen phosphorylase: glgP (FJR70_18290); pullulanase: pulA (FJR70_05535), pulA (FJR70_17350).
(2) D-Glucose 1-phosphate <=> D-Glucose 6-phosphate (R08639, EC 5.4.2.2). Catalysed by phosphoglucomutase: FJR70_18585.

Guanine ribonucleotide degradation, GMP => Urate (module M00959, partly present):
(1) GMP <=> Guanosine. GMP + H2O <=> Guanosine + Orthophosphate (R01227, EC 3.1.3.5). Catalysed by 5'-nucleotidase: FJR70_14265, FJR70_19105.
(2) Guanosine <=> Guanine. Guanosine + Orthophosphate <=> Guanine + alpha-D-Ribose 1-phosphate (R02147, EC 2.4.2.1). Catalysed by purine-nucleoside phosphorylase: FJR70_14195; purine-nucleoside phosphorylase: deoD; purine-nucleoside/S-methyl-5'-thioadenosine phosphorylase / adenosine deaminase: pgeF.
(3) Guanine <=> Xanthine. Reaction R01676.
(4) Xanthine <=> Urate. Reaction R02103 or R02107.

CDP-Abe biosynthesis, Glc-1P => CDP-Abe (module M01030, partly present):
(1) D-Glucose 1-phosphate <=> CDP-glucose. CTP + D-Glucose 1-phosphate <=> Diphosphate + CDP-glucose (R00956, EC 2.7.7.33). Catalysed by glucose-1-phosphate cytidylyltransferase: rfbF (FJR70_02480), FJR70_06610.
(2) CDP-glucose <=> CDP-4-dehydro-6-deoxy-D-glucose. CDP-glucose <=> CDP-4-dehydro-6-deoxy-D-glucose + H2O (R02426, EC 4.2.1.45). Catalysed by CDP-glucose 4,6-dehydratase: rfbG (FJR70_02475), rfbG (FJR70_06625).
(3) CDP-4-dehydro-6-deoxy-D-glucose <=> CDP-4-dehydro-3,6-dideoxy-D-glucose. Reaction R03391 or R03392.
(4) CDP-4-dehydro-3,6-dideoxy-D-glucose <=> CDP-abequose. Reaction R08711.

GDP-Man biosynthesis, Man => GDP-Man (module M01015, partly present):
(1) D-Mannose <=> D-Mannose 6-phosphate. Reaction R01326.
(2) D-Mannose 6-phosphate <=> D-Mannose 1-phosphate (R01818, EC 5.4.2.8). Catalysed by mannose-1-phosphate guanylyltransferase / phosphomannomutase: FJR70_15125.
(3) D-Mannose 1-phosphate <=> GDP-mannose. GTP + D-Mannose 1-phosphate <=> Diphosphate + GDP-mannose (R00885, EC 2.7.7.13). Catalysed by mannose-1-phosphate guanylyltransferase / phosphomannomutase: FJR70_15125.

Further reactions:
- Propenoyl-CoA <=> Propanoyl-CoA. Propanoyl-CoA + NADP+ <=> Propenoyl-CoA + NADPH + H+ (R00919, EC 1.3.1.-). Catalysed by acrylyl-CoA reductase (NADPH): FJR70_26305.
- (S)-Methylmalonyl-CoA <=> (R)-Methylmalonyl-CoA. (R)-Methylmalonyl-CoA <=> (S)-Methylmalonyl-CoA (R02765, EC 5.1.99.1). Catalysed by methylmalonyl-CoA/ethylmalonyl-CoA epimerase: FJR70_01990.
- 3-Oxo-OPC8-CoA <=> OPC6-CoA. OPC6-CoA + Acetyl-CoA <=> CoA + 3-Oxo-OPC8-CoA (R07891, EC 2.3.1.16). Catalysed by acetyl-CoA acyltransferase: FJR70_19295.
- 3-Oxo-OPC6-CoA <=> OPC4-CoA. OPC4-CoA + Acetyl-CoA <=> CoA + 3-Oxo-OPC6-CoA (R07895, EC 2.3.1.16). Catalysed by acetyl-CoA acyltransferase: FJR70_19295.
- 3-Oxo-OPC4-CoA <=> (+)-7-Isojasmonic acid CoA. (+)-7-Isojasmonic acid CoA + Acetyl-CoA <=> CoA + 3-Oxo-OPC4-CoA (R07899, EC 2.3.1.16). Catalysed by acetyl-CoA acyltransferase: FJR70_19295.
- Pyruvate <=> Oxaloacetate. ATP + Pyruvate + HCO3- <=> ADP + Orthophosphate + Oxaloacetate (R00344, EC 6.4.1.1). Catalysed by pyruvate carboxylase: pyc (FJR70_13450).
- Acetoacetyl-CoA <=> (R)-3-Hydroxybutanoyl-CoA. (R)-3-Hydroxybutanoyl-CoA + NADP+ <=> Acetoacetyl-CoA + NADPH + H+ (R01977, EC 1.1.1.36). Catalysed by acetoacetyl-CoA reductase: phbB (FJR70_28855).
- (R)-3-Hydroxybutanoyl-CoA <=> Crotonoyl-CoA. (R)-3-Hydroxybutanoyl-CoA <=> Crotonoyl-CoA + H2O (R03027, EC 4.2.1.55). Catalysed by 3-hydroxybutyryl-CoA dehydratase: FJR70_02975, FJR70_09950, FJR70_28835.
- (2S)-Ethylmalonyl-CoA <=> (2R)-Ethylmalonyl-CoA (R09979, EC 5.1.99.1). Catalysed by methylmalonyl-CoA/ethylmalonyl-CoA epimerase: FJR70_01990.
- 2-Oxoglutarate <=> L-Glutamate. L-Glutamate + NADP+ + H2O <=> 2-Oxoglutarate + Ammonia + NADPH + H+ (R00248, EC 1.4.1.13). Catalysed by glutamate synthase (NADPH) large chain: FJR70_24680.
- D-Erythrose 4-phosphate + Glycerone phosphate <=> Sedoheptulose 1,7-bisphosphate. Sedoheptulose 1,7-bisphosphate <=> Glycerone phosphate + D-Erythrose 4-phosphate (R01829, EC 4.1.2.13). Catalysed by fructose-bisphosphate aldolase, class II: FJR70_06750, FJR70_20825.
- 5-Aminopentanoate <=> 5-Oxopentanoate. 5-Aminopentanoate + 2-Oxoglutarate <=> 5-Oxopentanoate + L-Glutamate (R02274, EC 2.6.1.48). Catalysed by 4-aminobutyrate aminotransferase / (S)-3-amino-2-methylpropionate transaminase / 5-aminovalerate transaminase: gabT.
- 5-Oxopentanoate <=> Glutarate. 5-Oxopentanoate + NAD+ + H2O <=> Glutarate + NADH + H+ (R02401, EC 1.2.1.20). Catalysed by succinate-semialdehyde dehydrogenase / glutarate-semialdehyde dehydrogenase: gabD.
- L-Lysine <=> D-Lysine (R00460, EC 5.1.1.10). Catalysed by amino-acid racemase: FJR70_17635.
- Hydroxypyruvate <=> D-Glycerate. D-Glycerate + NAD+ <=> Hydroxypyruvate + NADH + H+ (R01388, EC 1.1.1.81). Catalysed by glyoxylate/hydroxypyruvate/2-ketogluconate reductase: FJR70_18510.
- D-Glycerate <=> 2-Phospho-D-glycerate. D-Glycerate + ATP <=> 2-Phospho-D-glycerate + ADP (R08572, EC 2.7.1.165). Catalysed by glycerate 2-kinase: FJR70_22575.
- 2-Phosphoglycolate <=> Glycolate. 2-Phosphoglycolate + H2O <=> Glycolate + Orthophosphate (R01334, EC 3.1.3.18). Catalysed by phosphoglycolate phosphatase: FJR70_04810, FJR70_08465, FJR70_08540, FJR70_23605.
- Glycolate + Oxygen <=> Glyoxylate + Hydrogen peroxide (R00475, EC 1.1.3.15). Catalysed by glycolate dehydrogenase FAD-linked subunit: glcD (FJR70_28760); glycolate dehydrogenase iron-sulfur subunit: FJR70_28755.
- Hydroxypyruvate <=> D-Glycerate. D-Glycerate + NADP+ <=> Hydroxypyruvate + NADPH + H+ (R01392, EC 1.1.1.79, 1.1.1.81). Catalysed by glyoxylate/hydroxypyruvate/2-ketogluconate reductase: FJR70_18510.
- Uridine <=> alpha-D-Ribose 1-phosphate. Uridine + Orthophosphate <=> Uracil + alpha-D-Ribose 1-phosphate (R01876, EC 2.4.2.2). Catalysed by pyrimidine-nucleoside phosphorylase: FJR70_01920, FJR70_14190.
- D-Ribulose 1-phosphate <=> Glycerone phosphate. D-Ribulose 1-phosphate <=> Glycerone phosphate + Glycolaldehyde (R12696, EC 4.1.2.17). Catalysed by L-fuculose-phosphate aldolase: FJR70_24040.
- 2-Methoxy-6-all-trans-polyprenyl-1,4-benzoquinol <=> 5-Methoxy-2-methyl-3-(all-trans-polyprenyl)benzene-1,4-diol. S-Adenosyl-L-methionine + 2-Methoxy-6-all-trans-polyprenyl-1,4-benzoquinol <=> S-Adenosyl-L-homocysteine + 5-Methoxy-2-methyl-3-(all-trans-polyprenyl)benzene-1,4-diol (R09737, EC 2.1.1.201). Catalysed by demethylmenaquinone methyltransferase / 2-methoxy-6-polyprenyl-1,4-benzoquinol methylase: menG.
- UDP-glucose <=> UDP-glucuronate. UDP-glucose + H2O + 2 NAD+ <=> UDP-glucuronate + 2 NADH + 2 H+ (R00286, EC 1.1.1.22). Catalysed by UDPglucose 6-dehydrogenase: FJR70_20125.
- Cob(II)yrinate a,c diamide <=> Adenosyl cobyrinate a,c diamide. 2 ATP + 2 Cob(II)yrinate a,c diamide + [Reduced NADPH---hemoprotein reductase] <=> 2 Triphosphate + 2 Adenosyl cobyrinate a,c diamide + [Oxidized NADPH---hemoprotein reductase] (R12184, EC 2.5.1.17). Catalysed by cob(I)alamin adenosyltransferase: FJR70_00115; cob(I)alamin adenosyltransferase: FJR70_32630.
- (3S)-3-Hydroxyadipyl-CoA <=> 3-Oxoadipyl-CoA. (3S)-3-Hydroxyadipyl-CoA + NAD+ <=> 3-Oxoadipyl-CoA + NADH + H+ (R06941, EC 1.1.1.157). Catalysed by 3-hydroxybutyryl-CoA dehydrogenase: FJR70_20865.
- 3-Oxoadipyl-CoA <=> Succinyl-CoA. Succinyl-CoA + Acetyl-CoA <=> CoA + 3-Oxoadipyl-CoA (R00829, EC 2.3.1.16). Catalysed by acetyl-CoA acyltransferase: FJR70_19295.
- 3,4-Dihydroxy-L-phenylalanine <=> 4,5-seco-Dopa. 3,4-Dihydroxy-L-phenylalanine + Oxygen <=> 4,5-seco-Dopa (R08836, EC 1.13.11.-). Catalysed by 4,5-DOPA dioxygenase extradiol: FJR70_01750.
- L-Galactose <=> L-Galactono-1,4-lactone. L-Galactose + NAD+ <=> L-Galactono-1,4-lactone + NADH + H+ (R07675, EC 1.1.1.122). Catalysed by D-threo-aldose 1-dehydrogenase: FJR70_02150, FJR70_18060.
- Oxaloacetate <=> L-Aspartate. L-Aspartate + 2-Oxoglutarate <=> Oxaloacetate + L-Glutamate (R00355, EC 2.6.1.1). Catalysed by aspartate aminotransferase: aspB (FJR70_00455).
- N-Acetyl-L-citrulline <=> L-Citrulline. N-Acetyl-L-citrulline + H2O <=> Acetate + L-Citrulline (R09107, EC 3.5.1.16). Catalysed by acetylornithine deacetylase: FJR70_08160.
- Anthraniloyl-CoA <=> 2-Methylquinolin-4-ol. Anthraniloyl-CoA + 2 Malonyl-CoA <=> 2-Methylquinolin-4-ol + 3 CO2 + 3 CoA (R12049, EC 2.3.1.-). Catalysed by acyl carrier protein: acpP (FJR70_12645).
- Indoleglycerol phosphate <=> Indole. Indoleglycerol phosphate <=> Indole + D-Glyceraldehyde 3-phosphate (R02340, EC 4.2.1.20). Catalysed by tryptophan synthase alpha chain: trpA; tryptophan synthase beta chain: trpB.
- 2,3,4,5-Tetrahydrodipicolinate <=> LL-2,6-Diaminoheptanedioate. LL-2,6-Diaminoheptanedioate + 2-Oxoglutarate <=> 2,3,4,5-Tetrahydrodipicolinate + L-Glutamate + H2O (R07613, EC 2.6.1.83). Catalysed by LL-diaminopimelate aminotransferase: FJR70_04645.
- Acetate <=> Acetyl-CoA. ATP + Acetate + CoA <=> AMP + Diphosphate + Acetyl-CoA (R00235, EC 6.2.1.1). Catalysed by acetyl-CoA synthetase: FJR70_06520, FJR70_17000, acsA (FJR70_17115).
- 5,10-Methylenetetrahydrofolate <=> 5-Methyltetrahydrofolate. 5-Methyltetrahydrofolate + NAD+ <=> 5,10-Methylenetetrahydrofolate + NADH + H+ (R07168, EC 1.5.1.54). Catalysed by methionine synthase / methylenetetrahydrofolate reductase (NADH): FJR70_15065.
- 2-Oxo-3-hydroxy-4-phosphobutanoate <=> O-Phospho-4-hydroxy-L-threonine. O-Phospho-4-hydroxy-L-threonine + 2-Oxoglutarate <=> 2-Oxo-3-hydroxy-4-phosphobutanoate + L-Glutamate (R05085, EC 2.6.1.52). Catalysed by phosphoserine aminotransferase: serC.
- L-4-Hydroxyphenylglycine + L-Arginine + L-Serine <=> Nocardicin G. 5 ATP + 3 L-4-Hydroxyphenylglycine + L-Arginine + L-Serine + H2O <=> 5 AMP + 5 Diphosphate + Nocardicin G + L-4-Hydroxyphenylglycyl-L-arginine (R10880). Catalysed by MbtH protein: FJR70_07845.
- 2-Dehydro-3-deoxy-D-gluconate <=> 2-Dehydro-3-deoxy-6-phospho-D-gluconate. ATP + 2-Dehydro-3-deoxy-D-gluconate <=> ADP + 2-Dehydro-3-deoxy-6-phospho-D-gluconate (R01541, EC 2.7.1.45). Catalysed by 2-dehydro-3-deoxygluconokinase: FJR70_18195.
- D-Glyceraldehyde 3-phosphate <=> 3-Phospho-D-glycerate. D-Glyceraldehyde 3-phosphate + NADP+ + H2O <=> 3-Phospho-D-glycerate + NADPH + H+ (R01058, EC 1.2.1.9). Catalysed by glyceraldehyde-3-phosphate dehydrogenase (NADP+): gapN (FJR70_26605).
- Thiamin monophosphate <=> Thiamine. Thiamin monophosphate + H2O <=> Thiamine + Orthophosphate (R02135, EC 3.1.3.1, 3.1.3.100). Catalysed by alkaline phosphatase: FJR70_04160, FJR70_15520; ribosome biogenesis GTPase / thiamine phosphate phosphatase: rsgA (FJR70_09550), rsgA (FJR70_12705).
- Thiamine <=> Thiamin diphosphate. ATP + Thiamine <=> AMP + Thiamin diphosphate (R00619, EC 2.7.6.2). Catalysed by thiamine pyrophosphokinase: FJR70_12695.
- UDP-N-acetyl-alpha-D-glucosamine <=> UDP-2-acetamido-4-dehydro-2,6-dideoxyglucose. UDP-N-acetyl-alpha-D-glucosamine <=> UDP-2-acetamido-4-dehydro-2,6-dideoxyglucose + H2O (R10266, EC 4.2.1.135). Catalysed by UDP-N-acetylglucosamine 4,6-dehydratase: FJR70_11835.
- 2-trans,6-trans-Farnesal <=> Farnesoic acid. 2-trans,6-trans-Farnesal + NAD+ + H2O <=> Farnesoic acid + NADH + H+ (R08146, EC 1.2.1.3). Catalysed by aldehyde dehydrogenase (NAD+): FJR70_05010, dhaS, FJR70_28700.
- L-Threonine <=> 2-Oxobutanoate. L-Threonine <=> 2-Oxobutanoate + Ammonia (R00996, EC 4.3.1.19). Catalysed by threonine dehydratase: ilvA (FJR70_01715), tdcB (FJR70_06970), FJR70_31190.
- 7,8-Dihydroneopterin 3'-triphosphate <=> 6-Pyruvoyltetrahydropterin. 7,8-Dihydroneopterin 3'-triphosphate <=> 6-Pyruvoyltetrahydropterin + Triphosphate (R04286, EC 4.2.3.12). Catalysed by 6-pyruvoyltetrahydropterin/6-carboxytetrahydropterin synthase: queD.
- Ammonia <=> L-Glutamine. ATP + L-Glutamate + Ammonia <=> ADP + Orthophosphate + L-Glutamine (R00253, EC 6.3.1.2). Catalysed by glutamine synthetase: glnA (FJR70_11850).
- (2R)-3-Sulfolactate <=> 3-Sulfopyruvate. (2R)-3-Sulfolactate + NAD+ <=> 3-Sulfopyruvate + NADH + H+ (R07136, EC 1.1.1.37). Catalysed by malate dehydrogenase: mdh.
- L-Arginine <=> L-Ornithine + Urea. L-Arginine + H2O <=> L-Ornithine + Urea (R00551, EC 3.5.3.1). Catalysed by arginase: rocF (FJR70_22580).
- L-Tyrosine <=> 3-(4-Hydroxyphenyl)pyruvate. L-Tyrosine + 2-Oxoglutarate <=> 3-(4-Hydroxyphenyl)pyruvate + L-Glutamate (R00734, EC 2.6.1.1, 2.6.1.9). Catalysed by aspartate aminotransferase: aspB; histidinol-phosphate aminotransferase: hisC.
- Homogentisate <=> 4-Maleylacetoacetate. Homogentisate + Oxygen <=> 4-Maleylacetoacetate (R02519, EC 1.13.11.5). Catalysed by homogentisate 1,2-dioxygenase: FJR70_23010.
- Propanoyl-CoA <=> Propenoyl-CoA. Electron-transferring flavoprotein + Propanoyl-CoA <=> Reduced electron-transferring flavoprotein + Propenoyl-CoA (R04432, EC 1.3.8.1). Catalysed by butyryl-CoA dehydrogenase: acdA.
- 3-Oxopropanoate <=> Acetyl-CoA. 3-Oxopropanoate + CoA + NAD+ <=> Acetyl-CoA + CO2 + NADH + H+ (R00705, EC 1.2.1.18, 1.2.1.27). Catalysed by malonate-semialdehyde dehydrogenase (acetylating) / methylmalonate-semialdehyde dehydrogenase: FJR70_06765, FJR70_07920.
- 3-Oxopropanoate <=> Acetyl-CoA. 3-Oxopropanoate + CoA + NADP+ <=> Acetyl-CoA + CO2 + NADPH + H+ (R00706, EC 1.2.1.18). Catalysed by malonate-semialdehyde dehydrogenase (acetylating) / methylmalonate-semialdehyde dehydrogenase: FJR70_06765, FJR70_07920.
- O-Phospho-L-homoserine <=> L-Threonine. O-Phospho-L-homoserine + H2O <=> L-Threonine + Orthophosphate (R01466, EC 4.2.3.1). Catalysed by threonine synthase: thrC (FJR70_09750).
- Ascorbate <=> L-Ascorbate 6-phosphate. Protein N(pi)-phospho-L-histidine + Ascorbate <=> Protein histidine + L-Ascorbate 6-phosphate (R07671, EC 2.7.1.194). Catalysed by ascorbate PTS system EIIB component: FJR70_04435.
- Acetoacetate <=> (R)-3-Hydroxybutanoate. (R)-3-Hydroxybutanoate + NAD+ <=> Acetoacetate + NADH + H+ (R01361, EC 1.1.1.30). Catalysed by 3-hydroxybutyrate dehydrogenase: FJR70_13895.
- L-Serine <=> Pyruvate. L-Serine <=> Pyruvate + Ammonia (R00220, EC 4.3.1.17, 4.3.1.19). Catalysed by L-serine dehydratase: sdaAA (FJR70_14455), sdaAB (FJR70_14460); threonine dehydratase: ilvA, tdcB, FJR70_31190.
- 3-Aminopropanal <=> beta-Alanine. 3-Aminopropanal + NAD+ + H2O <=> beta-Alanine + NADH + H+ (R00904, EC 1.2.1.3). Catalysed by aldehyde dehydrogenase (NAD+): FJR70_05010, dhaS, FJR70_28700.
- 8-Amino-7-(carboxyamino)nonanoate <=> Dethiobiotin. 8-Amino-7-(carboxyamino)nonanoate + ATP <=> Dethiobiotin + ADP + Orthophosphate (R12934, EC 6.3.3.3). Catalysed by dethiobiotin synthetase: bioD.
- UDP-N-acetyl-alpha-D-glucosamine <=> UDP-N-acetyl-2-amino-2-deoxy-D-glucuronate. UDP-N-acetyl-alpha-D-glucosamine + 2 NAD+ + H2O <=> UDP-N-acetyl-2-amino-2-deoxy-D-glucuronate + 2 NADH + 2 H+ (R00421, EC 1.1.1.136). Catalysed by UDP-N-acetyl-D-glucosamine dehydrogenase: FJR70_24560.
- Decaprenol phosphate + UDP-N-acetyl-D-glucosamine <=> GlcNAc-pyrophosphoryldecaprenol. UDP-N-acetyl-D-glucosamine + Decaprenol phosphate <=> UMP + GlcNAc-pyrophosphoryldecaprenol (R12075, EC 2.7.8.35). Catalysed by UDP-GlcNAc:undecaprenyl-phosphate/decaprenyl-phosphate GlcNAc-1-phosphate transferase: FJR70_20130.
- S-Adenosyl-L-methionine <=> S-Adenosyl-L-homocysteine. S-Adenosyl-L-methionine + DNA cytosine <=> S-Adenosyl-L-homocysteine + 5-Methylcytosine in DNA (R04858, EC 2.1.1.37). Catalysed by DNA (cytosine-5)-methyltransferase 1: FJR70_07435.
- 1D-myo-Inositol 3-phosphate <=> myo-Inositol. 1D-myo-Inositol 3-phosphate + H2O <=> myo-Inositol + Orthophosphate (R01187, EC 3.1.3.25). Catalysed by myo-inositol-1(or 4)-monophosphatase: FJR70_13510.
- Glycerone <=> Glycerone phosphate. ATP + Glycerone <=> ADP + Glycerone phosphate (R01011, EC 2.7.1.29). Catalysed by triose/dihydroxyacetone kinase / FAD-AMP lyase (cyclizing): dhaQ (FJR70_26950), dhaK (FJR70_26965).
- 1-Acyl-sn-glycerol 3-phosphate <=> Phosphatidate. Phosphatidate + CoA <=> 1-Acyl-sn-glycerol 3-phosphate + Acyl-CoA (R02241, EC 2.3.1.51). Catalysed by 1-acyl-sn-glycerol-3-phosphate acyltransferase: FJR70_08415, FJR70_22840.
- [Lipoyl-carrier protein E2]-N6-octanoyl-L-lysine <=> Enzyme N6-(dihydrolipoyl)lysine. [Lipoyl-carrier protein E2]-N6-octanoyl-L-lysine + [Fe-S] cluster scaffold protein carrying a [4Fe-4S]2+ cluster + 2 S-Adenosyl-L-methionine + 2 Reduced [2Fe-2S] ferredoxin + 8 H+ <=> Enzyme N6-(dihydrolipoyl)lysine + [Fe-S] cluster scaffold protein + 2 Hydrogen sulfide + 4 Fe2+ + 2 L-Methionine + 2 5'-Deoxyadenosine + 2 Oxidized [2Fe-2S] ferredoxin (R12423, EC 2.8.1.8). Catalysed by lipoyl synthase: lipA.
- 2,5-Dioxopentanoate <=> 2-Oxoglutarate. 2,5-Dioxopentanoate + NADP+ + H2O <=> 2-Oxoglutarate + NADPH + H+ (R00264, EC 1.2.1.3). Catalysed by aldehyde dehydrogenase (NAD+): FJR70_05010, dhaS, FJR70_28700.
- 1,6-Anhydro-N-acetyl-beta-muramate <=> N-Acetylmuramic acid 6-phosphate. ATP + 1,6-Anhydro-N-acetyl-beta-muramate + H2O <=> ADP + N-Acetylmuramic acid 6-phosphate (R12755, EC 2.7.1.170). Catalysed by anhydro-N-acetylmuramic acid kinase: FJR70_06990.
- Chorismate <=> Prephenate (R01715, EC 5.4.99.5). Catalysed by 3-deoxy-7-phosphoheptulonate synthase / chorismate mutase: aroF.
- Prephenate <=> Phenylpyruvate. Prephenate <=> Phenylpyruvate + H2O + CO2 (R01373, EC 4.2.1.51). Catalysed by prephenate dehydratase: pheA (FJR70_15975).
- Phenylpyruvate <=> L-Phenylalanine. L-Phenylalanine + 2-Oxoglutarate <=> Phenylpyruvate + L-Glutamate (R00694, EC 2.6.1.1, 2.6.1.9). Catalysed by aspartate aminotransferase: aspB; histidinol-phosphate aminotransferase: hisC.
- Prephenate <=> 3-(4-Hydroxyphenyl)pyruvate. Prephenate + NAD+ <=> 3-(4-Hydroxyphenyl)pyruvate + CO2 + NADH + H+ (R01728, EC 1.3.1.12). Catalysed by prephenate dehydrogenase: tyrA (FJR70_04380).
- alpha-D-Glucose 6-phosphate <=> D-Glucose 1-phosphate. D-Glucose 1-phosphate <=> alpha-D-Glucose 6-phosphate (R00959, EC 5.4.2.2). Catalysed by phosphoglucomutase: FJR70_18585.
- L-Ornithine <=> D-Ornithine (R00672, EC 5.1.1.10). Catalysed by amino-acid racemase: FJR70_17635.
- L-Arogenate <=> L-Phenylalanine. L-Arogenate <=> L-Phenylalanine + H2O + CO2 (R00691, EC 4.2.1.51). Catalysed by prephenate dehydratase: pheA.
- L-Glutamate 5-semialdehyde <=> L-Glutamate. L-Glutamate 5-semialdehyde + NADP+ + H2O <=> L-Glutamate + NADPH + H+ (R13148, EC 1.2.1.88). Catalysed by 1-pyrroline-5-carboxylate dehydrogenase: pruA (FJR70_23520).
- Nitrate <=> Nitrite. Nitrate + Hydroquinone <=> Nitrite + Quinone + H2O (R09497, EC 1.7.5.1). Catalysed by nitrate reductase / nitrite oxidoreductase, alpha subunit: FJR70_08965; nitrate reductase / nitrite oxidoreductase, beta subunit: narH; nitrate reductase gamma subunit: narI.
- Hexadecanoic acid <=> Palmitoyl-CoA. ATP + Hexadecanoic acid + CoA <=> AMP + Palmitoyl-CoA + Diphosphate (R01280, EC 6.2.1.3). Catalysed by long-chain-fatty-acid---CoA ligase: FJR70_16395, FJR70_27680.
- Ubiquinone + NADH + H+ => Ubiquinol + NAD+. Ubiquinone + NADH + H+ + 4 H+ <=> Ubiquinol + NAD+ + 4 H+ (R11945, EC 7.1.1.2). Catalysed by NADH-quinone oxidoreductase subunit A: nuoA (FJR70_20645); NADH-quinone oxidoreductase subunit B: nuoB (FJR70_20640); NADH-quinone oxidoreductase subunit C: FJR70_20635; NADH-quinone oxidoreductase subunit D: nuoD (FJR70_20630); NADH-quinone oxidoreductase subunit H: nuoH (FJR70_20625); NADH-quinone oxidoreductase subunit I: nuoI (FJR70_20620); NADH-quinone oxidoreductase subunit J: FJR70_20615; NADH-quinone oxidoreductase subunit K: nuoK (FJR70_20610); NADH-quinone oxidoreductase subunit L: nuoL (FJR70_20605); NADH-quinone oxidoreductase subunit M: FJR70_20600; NADH-quinone oxidoreductase subunit N: nuoN (FJR70_20595); bidirectional [NiFe] hydrogenase diaphorase subunit: FJR70_11050.
- D-Ribose 5-phosphate <=> 5-Phospho-alpha-D-ribose 1-diphosphate. ATP + D-Ribose 5-phosphate <=> AMP + 5-Phospho-alpha-D-ribose 1-diphosphate (R01049, EC 2.7.6.1). Catalysed by ribose-phosphate pyrophosphokinase: FJR70_21915.
- D-Ribose 5-phosphate + D-Glyceraldehyde 3-phosphate + L-Glutamine <=> Pyridoxal phosphate. D-Ribose 5-phosphate + D-Glyceraldehyde 3-phosphate + L-Glutamine <=> Pyridoxal phosphate + L-Glutamate + 3 H2O + Orthophosphate (R10089, EC 4.3.3.6). Catalysed by pyridoxal 5'-phosphate synthase pdxS subunit: pdxS (FJR70_21705); pyridoxal 5'-phosphate synthase pdxT subunit: pdxT (FJR70_21710).
- 2-Oxoadipate <=> Glutaryl-CoA. 2-Oxoadipate + CoA + NAD+ <=> Glutaryl-CoA + CO2 + NADH + H+ (R01933, EC 1.2.1.-). Catalysed by dihydrolipoyl dehydrogenase: lpdA; 2-oxoglutarate dehydrogenase E2 component (dihydrolipoamide succinyltransferase): odhB.
- 3-Dehydroshikimate <=> 3,4-Dihydroxybenzoate. 3-Dehydroshikimate <=> 3,4-Dihydroxybenzoate + H2O (R01627, EC 4.2.1.118). Catalysed by 3-dehydroshikimate dehydratase: asbF (FJR70_09665).
- 3,4-Dihydroxybenzoate <=> (3,4-Dihydroxybenzoyl)adenylate. ATP + 3,4-Dihydroxybenzoate <=> Diphosphate + (3,4-Dihydroxybenzoyl)adenylate (R12576, EC 6.2.1.62). Catalysed by 3,4-dihydroxybenzoate---[aryl-carrier protein] ligase: asbC (FJR70_09680).
- (3,4-Dihydroxybenzoyl)adenylate <=> 3,4-Dihydroxybenzoyl-[aryl-carrier protein]. (3,4-Dihydroxybenzoyl)adenylate + Aryl-carrier protein <=> AMP + 3,4-Dihydroxybenzoyl-[aryl-carrier protein] (R12577, EC 6.2.1.62). Catalysed by 3,4-dihydroxybenzoate---[aryl-carrier protein] ligase: asbC.
- Malonyl-[acyl-carrier protein] + Hexadecanoyl-[acp] <=> 3-Oxostearoyl-[acp]. Hexadecanoyl-[acp] + Malonyl-[acyl-carrier protein] <=> 3-Oxostearoyl-[acp] + Acyl-carrier protein + CO2 (R07762, EC 2.3.1.179). Catalysed by 3-oxoacyl-[acyl-carrier-protein] synthase II: fabF.
- 3-Oxostearoyl-[acp] <=> (3R)-3-Hydroxyoctadecanoyl-[acyl-carrier protein]. 3-Oxostearoyl-[acp] + NADPH + H+ <=> (3R)-3-Hydroxyoctadecanoyl-[acyl-carrier protein] + NADP+ (R07763, EC 1.1.1.100). Catalysed by 3-oxoacyl-[acyl-carrier protein] reductase: FJR70_02365, FJR70_02650, FJR70_03280, fabG, FJR70_12305, FJR70_16885, FJR70_22665.
- (3R)-3-Hydroxyoctadecanoyl-[acyl-carrier protein] <=> (2E)-Octadecenoyl-[acp]. (3R)-3-Hydroxyoctadecanoyl-[acyl-carrier protein] <=> (2E)-Octadecenoyl-[acp] + H2O (R07764, EC 2.3.1.-, 4.2.1.-). Catalysed by 3-hydroxyacyl-[acyl-carrier-protein] dehydratase: FJR70_04640, fabZ.
- (2E)-Octadecenoyl-[acp] <=> Octadecanoyl-[acyl-carrier protein]. (2E)-Octadecenoyl-[acp] + NADH + H+ <=> Octadecanoyl-[acyl-carrier protein] + NAD+ (R07765, EC 1.3.1.9). Catalysed by enoyl-[acyl-carrier protein] reductase I: fabI.
- Octanoic acid <=> [Lipoyl-carrier protein E2]-N6-octanoyl-L-lysine. ATP + Octanoic acid + Lipoyl-carrier protein E2 <=> [Lipoyl-carrier protein E2]-N6-octanoyl-L-lysine + AMP + Diphosphate (R12429, EC 6.3.1.20). Catalysed by lipoate---protein ligase: FJR70_27670.
- Retinol <=> Retinal. Retinol + NAD+ <=> Retinal + NADH + H+ (R02124, EC 1.1.1.1). Catalysed by alcohol dehydrogenase: FJR70_10400; S-(hydroxymethyl)glutathione dehydrogenase / alcohol dehydrogenase: FJR70_03670; alcohol dehydrogenase, propanol-preferring: adhP (FJR70_08295).
- CoA <=> Acyl-carrier protein. CoA + Apo-[acyl-carrier protein] <=> Adenosine 3',5'-bisphosphate + Acyl-carrier protein (R01625, EC 2.7.8.7). Catalysed by holo-[acyl-carrier protein] synthase: acpS (FJR70_23050).
- Butanoyl-CoA <=> Acetoacetyl-CoA. Butanoyl-CoA + Acetoacetate <=> Butanoic acid + Acetoacetyl-CoA (R01365, EC 2.8.3.9). Catalysed by acetate CoA/acetoacetate CoA-transferase alpha subunit: atoD (FJR70_08170); acetate CoA/acetoacetate CoA-transferase beta subunit: FJR70_08165.
- Acetoacetyl-CoA <=> Acetoacetate. Acetoacetyl-CoA + Acetate <=> Acetoacetate + Acetyl-CoA (R01359, EC 2.8.3.8). Catalysed by acetate CoA/acetoacetate CoA-transferase alpha subunit: atoD; acetate CoA/acetoacetate CoA-transferase beta subunit: FJR70_08165.
- Acetoacetyl-CoA <=> (S)-3-Hydroxybutanoyl-CoA. (S)-3-Hydroxybutanoyl-CoA + NADP+ <=> Acetoacetyl-CoA + NADPH + H+ (R01976, EC 1.1.1.157). Catalysed by 3-hydroxybutyryl-CoA dehydrogenase: FJR70_20865.
- (R)-3-Hydroxybutanoyl-CoA <=> Poly-beta-hydroxybutyrate. n (R)-3-Hydroxybutanoyl-CoA <=> Poly-beta-hydroxybutyrate + n CoA (R04254, EC 2.3.1.304). Catalysed by poly[(R)-3-hydroxyalkanoate] polymerase subunit PhaC: phaC (FJR70_28860).
- 3-Oxopropanoate <=> beta-Alanine. beta-Alanine + 2-Oxoglutarate <=> 3-Oxopropanoate + L-Glutamate (R00908, EC 2.6.1.19). Catalysed by 4-aminobutyrate aminotransferase / (S)-3-amino-2-methylpropionate transaminase / 5-aminovalerate transaminase: gabT.
- Propanoyl-CoA <=> Propanoyl phosphate. Propanoyl-CoA + Orthophosphate <=> Propanoyl phosphate + CoA (R00921, EC 2.3.1.8). Catalysed by phosphate acetyltransferase: pta.
- Propanoyl-CoA <=> 2-Methylacetoacetyl-CoA. Propanoyl-CoA + Acetyl-CoA <=> CoA + 2-Methylacetoacetyl-CoA (R00927, EC 2.3.1.16). Catalysed by acetyl-CoA acyltransferase: FJR70_19295.
- Propanoyl-CoA <=> Enzyme N6-(S-propyldihydrolipoyl)lysine. Propanoyl-CoA + Enzyme N6-(dihydrolipoyl)lysine <=> CoA + Enzyme N6-(S-propyldihydrolipoyl)lysine (R10998, EC 2.3.1.168). Catalysed by 2-oxoisovalerate dehydrogenase E2 component (dihydrolipoyl transacylase): FJR70_14565.
- Fumarate <=> L-Aspartate. L-Aspartate <=> Fumarate + Ammonia (R00490, EC 4.3.1.1). Catalysed by aspartate ammonia-lyase: aspA (FJR70_01465), aspA (FJR70_03660), aspA (FJR70_25270).
- L-Glutamate <=> L-Glutamine. L-Glutamine + H2O <=> L-Glutamate + Ammonia (R00256, EC 3.5.1.2, 6.3.5.5). Catalysed by glutaminase: glsA (FJR70_03600), glsA (FJR70_24520); carbamoyl-phosphate synthase large subunit: carB; carbamoyl-phosphate synthase small subunit: carA; phosphoribosylformylglycinamidine synthase subunit PurQ / glutaminase: purQ.
- 2-Oxoglutaramate <=> 2-Oxoglutarate. 2-Oxoglutaramate + H2O <=> 2-Oxoglutarate + Ammonia (R00269, EC 3.5.1.3). Catalysed by omega-amidase: FJR70_13915.
- L-Glutamate <=> D-Glutamate (R00260, EC 5.1.1.3). Catalysed by glutamate racemase: racE (FJR70_16240), racE (FJR70_26595).
- 2-Oxoglutarate <=> L-Glutamate. 2 L-Glutamate + NADP+ <=> L-Glutamine + 2-Oxoglutarate + NADPH + H+ (R00114, EC 1.4.1.13). Catalysed by glutamate synthase (NADPH) large chain: FJR70_24680.
- L-Glutamate <=> (S)-1-Pyrroline-5-carboxylate. (S)-1-Pyrroline-5-carboxylate + NAD+ + 2 H2O <=> L-Glutamate + NADH + H+ (R00707, EC 1.2.1.88). Catalysed by 1-pyrroline-5-carboxylate dehydrogenase: pruA.
- 2-Oxoglutarate <=> L-Glutamate. L-Glutamate + NAD+ + H2O <=> 2-Oxoglutarate + Ammonia + NADH + H+ (R00243, EC 1.4.1.2). Catalysed by glutamate dehydrogenase: gudB (FJR70_00175).
- Glyoxylate <=> Glycolate. Glycolate + NADP+ <=> Glyoxylate + NADPH + H+ (R00465, EC 1.1.1.79). Catalysed by glyoxylate/hydroxypyruvate/2-ketogluconate reductase: FJR70_18510.
- (4R)-4-Hydroxy-2-oxoglutarate <=> L-erythro-4-Hydroxyglutamate. L-erythro-4-Hydroxyglutamate + 2-Oxoglutarate <=> (4R)-4-Hydroxy-2-oxoglutarate + L-Glutamate (R05052, EC 2.6.1.1). Catalysed by aspartate aminotransferase: aspB.
- L-erythro-4-Hydroxyglutamate <=> L-1-Pyrroline-3-hydroxy-5-carboxylate. L-1-Pyrroline-3-hydroxy-5-carboxylate + NAD+ + 2 H2O <=> L-erythro-4-Hydroxyglutamate + NADH + H+ (R04444, EC 1.2.1.88). Catalysed by 1-pyrroline-5-carboxylate dehydrogenase: pruA.
